# Fluorobenzoate degradation - Rhodoferax sp. AJA081-3
KEGG pathway rhoa00364
Organism: Rhodoferax sp. AJA081-3 (Prokaryotes > Bacteria > Betaproteobacteria > Rhodoferax)
Derived from the reference map by orthology, which does not show that the pathway is active here.
Class: Metabolism > Xenobiotics biodegradation and metabolism

Reactions:
* 5-Fluoromuconolactone => 2-Maleylacetate. 5-Fluoromuconolactone + H2O <=> 2-Maleylacetate + Hydrofluoric acid (R08120, EC 3.1.1.45). Catalysed by carboxymethylenebutenolidase: HZ993_07825.
* 4-Fluoromuconolactone => 2-Maleylacetate. 4-Fluoromuconolactone + H2O <=> 2-Maleylacetate + Hydrofluoric acid (R08121, EC 3.1.1.45). Catalysed by carboxymethylenebutenolidase: HZ993_07825.
